Aminobenzoate degradation in Streptococcus pyogenes M1 476
Subsystem of 1207470.4 (emmamglass/Bacterial_Pathogens_GENRE_Database), a genome-scale metabolic model of Streptococcus pyogenes M1 476. It holds 4 reactions and 10 genes.
The model file names no subsystems; reactions are grouped by the subsystem or pathway that their identifiers have in BiGG, VMH, KEGG or MetaCyc, so a group may be only a fragment of its pathway.
Identifiers like spy:SPy_0141 are KEGG genes, often of other species, which seem to stand in for this genome's matching genes.

1. 3-hydroxy-5-oxohexanoyl-CoA:acetate CoA-transferase (rxn07623_c), EC 2.8.3.-, 2.8.3.8
   3-Hydroxy-5-oxohexanoate + Acetyl-CoA ⇌ 3-Hydroxy-5-oxohexanoyl-CoA + Acetate  (cytosol)
   Genes: spy:SPy_0141 or spy:SPy_1639 or spy:SPy_1638 or spy:SPy_0142

2. 4-Nitrophenylphosphatase (rxn27618_c), EC 3.1.3.1, 3.1.3.2, 3.1.3.41
   4-Nitrophenyl phosphate + H2O ⇌ PNP + Phosphate  (cytosol)
   Genes: spz:M5005_Spy0767 or bph:Bphy_7446

3. Benzoyl phosphate phosphohydrolase (rxn01034_c), EC 3.6.1.7
   Benzoyl phosphate + H2O → Benzoate + Phosphate + H+  (cytosol)
   Genes: spy:SPy_0352

4. Acylamide aminohydrolase (rxn03869_c), EC 3.5.1.4
   Benzamide + H2O → NH3 + Benzoate  (cytosol)
   Genes: lagg:B0E33_10030 or spy:SPy_0902 or vei:Veis_0353

Genes: spy:SPy_0141, spy:SPy_1639, spy:SPy_1638, spy:SPy_0142, spz:M5005_Spy0767, bph:Bphy_7446, spy:SPy_0352, lagg:B0E33_10030, spy:SPy_0902, vei:Veis_0353